GCF_964251825.1 (pascalaldo/bigg_models_data): Murein Biosynthesis
Organism: an organism or community that the file does not name
11 reactions and 6 genes.
The model file names no subsystems; reactions are grouped by the subsystem or pathway that their identifiers have in BiGG, VMH, KEGG or MetaCyc, so a group may be only a fragment of its pathway.

1. Murein D,D-carboxypeptidase (murein5p3p) (periplasm) (MDDCP5pp), EC 3.4.16.4
   H2O + Two linked disacharide pentapeptide and tripeptide murein units (uncrosslinked, middle of chain) -> D-Alanine + Two linked disacharide tetrapeptide and tripeptide murein units (uncrosslinked, middle of chain)  (periplasm)
   Genes: CLOINNGCF_964251825_11500
   MetaNetX MNXR143209

2. Murein polymerizing transglycosylase (MPTG)
   2 Undecaprenyl-diphospho-N-acetylmuramoyl-(N-acetylglucosamine)-L-ala-D-glu-meso-2,6-diaminopimeloyl-D-ala-D-ala [cytosol] -> 2 H+ [cytosol] + Two linked disacharide pentapeptide murein units (uncrosslinked, middle of chain) [periplasm] + 2 Undecaprenyl diphosphate [cytosol]
   Genes: CLOINNGCF_964251825_02235 or CLOINNGCF_964251825_07085 or CLOINNGCF_964251825_18830 or CLOINNGCF_964251825_19160 or CLOINNGCF_964251825_19460 or (CLOINNGCF_964251825_02235 and CLOINNGCF_964251825_19460) or (CLOINNGCF_964251825_07085 and CLOINNGCF_964251825_19160) or (CLOINNGCF_964251825_19160 and CLOINNGCF_964251825_19460)
   MetaNetX MNXR143249

3. Murein crosslinking transpeptidase 1A:(A2pm->D-ala) (periplasm) (MCTP1App)
   Two linked disacharide pentapeptide murein units (uncrosslinked, middle of chain) -> D-Alanine + Two disacharide linked murein units, pentapeptide crosslinked tetrapeptide (A2pm->D-ala) (middle of chain)  (periplasm)
   Genes: CLOINNGCF_964251825_07085 or CLOINNGCF_964251825_19460
   MetaNetX MNXR101426

4. Murein D,D-carboxypeptidase (murein5px4p) (periplasm) (MDDCP1pp), EC 3.4.16.4
   H2O + Two disacharide linked murein units, pentapeptide crosslinked tetrapeptide (A2pm->D-ala) (middle of chain) -> D-Alanine + Two disacharide linked murein units, tetrapeptide corsslinked tetrapeptide (A2pm->D-ala) (middle of chain)  (periplasm)
   Genes: CLOINNGCF_964251825_11500
   MetaNetX MNXR143206

5. Murein crosslinking transpeptidase 1B:(A2pm->A2pm) (periplasm) (MCTP1Bpp)
   Two linked disacharide pentapeptide murein units (uncrosslinked, middle of chain) -> D-Alanyl-D-alanine + Two disacharide linked murein units, pentapeptide corsslinked tripeptide (A2pm->A2pm) (middle of chain)  (periplasm)
   Genes: CLOINNGCF_964251825_07085 or CLOINNGCF_964251825_19460
   MetaNetX MNXR143204

6. Murein D,D-carboxypeptidase (murein5p5p) (periplasm) (MDDCP3pp), EC 3.4.16.4
   H2O + Two linked disacharide pentapeptide murein units (uncrosslinked, middle of chain) -> D-Alanine + Two linked disacharide pentapeptide and tetrapeptide murein units (uncrosslinked, middle of chain)  (periplasm)
   Genes: CLOINNGCF_964251825_11500
   MetaNetX MNXR101431

7. Murein D,D-carboxypeptidase (murein5p4p) (periplasm) (MDDCP4pp), EC 3.4.16.4
   H2O + Two linked disacharide pentapeptide and tetrapeptide murein units (uncrosslinked, middle of chain) -> D-Alanine + Two linked disacharide tetrapeptide murein units (uncrosslinked, middle of chain)  (periplasm)
   Genes: CLOINNGCF_964251825_11500
   MetaNetX MNXR143208

8. Murein L,D-carboxypeptidase (murein4p4p) (periplasm) (MLDCP1Bpp), EC 3.4.17.13
   H2O + Two linked disacharide tetrapeptide murein units (uncrosslinked, middle of chain) -> D-Alanine + Two linked disacharide tetrapeptide and tripeptide murein units (uncrosslinked, middle of chain)  (periplasm)
   MetaNetX MNXR143238

9. Murein polymerizing transglycosylase 2 (three linked units) (MPTG2)
   Two linked disacharide pentapeptide murein units (uncrosslinked, middle of chain) [periplasm] + Undecaprenyl-diphospho-N-acetylmuramoyl-(N-acetylglucosamine)-L-ala-D-glu-meso-2,6-diaminopimeloyl-D-ala-D-ala [cytosol] -> H+ [cytosol] + Three linked disacharide pentapeptide murein units (uncrosslinked, middle of chain) [periplasm] + Undecaprenyl diphosphate [cytosol]
   Genes: CLOINNGCF_964251825_02235 or CLOINNGCF_964251825_07085 or CLOINNGCF_964251825_19160 or CLOINNGCF_964251825_19460 or (CLOINNGCF_964251825_02235 and CLOINNGCF_964251825_19460) or (CLOINNGCF_964251825_07085 and CLOINNGCF_964251825_19160) or (CLOINNGCF_964251825_19160 and CLOINNGCF_964251825_19460)
   MetaNetX MNXR143250

10. Murein crosslinking transpeptidase 1A:(A2pm->D-ala) (periplasm) (MCTP2App)
   Three linked disacharide pentapeptide murein units (uncrosslinked, middle of chain) -> 2 D-Alanine + Three disacharide linked murein units (pentapeptide crosslinked tetrapeptide (A2pm->D-ala) tetrapeptide corsslinked tetrapeptide (A2pm->D-ala)) (middle of chain)  (periplasm)
   Genes: CLOINNGCF_964251825_07085 or CLOINNGCF_964251825_19460
   MetaNetX MNXR143205

11. Murein D,D-carboxypeptidase (murein5px4px4p) (periplasm) (MDDCP2pp), EC 3.4.16.4
   H2O + Three disacharide linked murein units (pentapeptide crosslinked tetrapeptide (A2pm->D-ala) tetrapeptide corsslinked tetrapeptide (A2pm->D-ala)) (middle of chain) -> D-Alanine + Three disacharide linked murein units (tetrapeptide crosslinked tetrapeptide (A2pm->D-ala) & tetrapeptide corsslinked tetrapeptide (A2pm->D-ala)) (middle of chain)  (periplasm)
   Genes: CLOINNGCF_964251825_11500
   MetaNetX MNXR143207

Genes: CLOINNGCF_964251825_07085, CLOINNGCF_964251825_19460, CLOINNGCF_964251825_11500, CLOINNGCF_964251825_02235, CLOINNGCF_964251825_18830, CLOINNGCF_964251825_19160